Limonene and pinene degradation in Salmonella paratyphi C (strain RKS4594)
Subsystem of Path2Models BMID000000141924, a genome-scale metabolic model of Salmonella paratyphi C (strain RKS4594). It holds 2 reactions and 2 genes.
The model assigns no subsystems; reactions are grouped by the KEGG pathway of their KEGG reaction, so a group may be only a fragment of its pathway. Arrows are two-way because the pipeline did not curate directions.

1. trans-2-Methyl-5-isopropylhexa-2,5-dienoyl-CoA hydro-lyase (MNXR4971_i), EC 4.2.1.17
   3-Hydroxy-2,6-dimethyl-5-methylene-heptanoyl-CoA ⇌ trans-2-Methyl-5-isopropylhexa-2,5-dienoyl-CoA + H2O  (intracellular)
   Genes: SPC_1317 or SPC_4090

2. cis-2-Methyl-5-isopropylhexa-2,5-dienoyl-CoA hydro-lyase (MNXR1023_i), EC 4.2.1.17
   3-Hydroxy-2,6-dimethyl-5-methylene-heptanoyl-CoA ⇌ cis-2-Methyl-5-isopropylhexa-2,5-dienoyl-CoA + H2O  (intracellular)
   Genes: SPC_1317 or SPC_4090

Genes: SPC_1317, SPC_4090